AGORA 1.03 Faecalibacterium prausnitzii M21/2: Methionine and cysteine metabolism
Organism: Faecalibacterium prausnitzii M21/2
17 reactions and 19 genes.

1. Adenosylhomocysteinase (AHC)
   S-Adenosyl-L-homocysteine + H2O ⇌ Adenosine + L-homocysteine  (cytosol)
   Genes: g.1374.peg.2161

2. O-Acetyl-L-homoserine acetate-lyase (AHSERL3)
   O-Acetyl-L-homoserine + Reduced thioredoxin + thiosulfate(2-) ⇌ acetate + H+ + L-homocysteine + Sulfite + Oxidized thioredoxin  (cytosol)
   Genes: 411485.10.peg.74 or 411485.10.peg.93

3. cysteine synthase (Thiosulfate) (CYSS3r)
   O-Acetyl-L-serine + Reduced thioredoxin + thiosulfate(2-) ⇌ acetate + L-cysteine + H+ + Sulfite + Oxidized thioredoxin  (cytosol)
   Genes: 411485.10.peg.110 or 411485.10.peg.1190 or 411485.10.peg.497

4. Methionine Synthase (METS), EC 2.1.1.13
   5-Methyltetrahydrofolate + L-homocysteine → H+ + L-methionine + 5,6,7,8-Tetrahydrofolate  (cytosol)
   Genes: 411485.10.peg.292

5. Methionine Adenosyltransferase (METAT), EC 2.5.1.6
   ATP + H2O + L-methionine → S-Adenosyl-L-methionine + phosphate + Diphosphate  (cytosol)
   Genes: g.1374.peg.1622

6. 5 methyltetrahydropteroyltriglutamate homocysteine S methyltransferase (MTHPTGHM)
   5 Methyltetrahydropteroyltri L glutamate + L-homocysteine → L-methionine + Tetrahydropteroyltri L glutamate  (cytosol)
   Genes: 411485.10.peg.291

7. S-adenosylhomocysteine nucleosidase reversible (AHCYSNS_r), EC 3.2.2.9
   S-Adenosyl-L-homocysteine + H2O ⇌ Adenine + S-Ribosyl-L-homocysteine  (cytosol)
   Genes: g.1374.peg.2647 and g.1374.peg.2647

8. ribosylhomocysteinase (RHC)
   H2O + S-Ribosyl-L-homocysteine → L-homocysteine + D-ribose  (cytosol)

9. S-ribosylhomocysteine cleavage enzyme (RHCCE), EC 4.4.1.21
   S-Ribosyl-L-homocysteine → 4,5-dihydroxy-2,3-pentanedione + L-homocysteine  (cytosol)
   Genes: g.1374.peg.24

10. homoserine O-trans-acetylase (HSERTA), EC 2.3.1.31
   Acetyl-CoA + L-homoserine ⇌ O-Acetyl-L-homoserine + CoA  (cytosol)
   Genes: g.1374.peg.1185

11. O-acetylhomoserine (thiol)-lyase (AHSERL2), EC 2.5.1.49
   O-Acetyl-L-homoserine + Hydrogen sulfide → acetate + H+ + L-homocysteine  (cytosol)
   Genes: 411485.10.peg.74 or 411485.10.peg.93

12. homoserine O-succinyltransferase (HSST), EC 2.3.1.46
   L-homoserine + Succinyl-CoA → CoA + O-Succinyl-L-homoserine  (cytosol)
   Genes: 411485.10.peg.73

13. O-succinylhomoserine lyase (H2S), irreversible (SHSL2), EC 2.5.1.-, 2.5.1.48
   Hydrogen sulfide + O-Succinyl-L-homoserine → H+ + L-homocysteine + Succinate  (cytosol)
   Genes: g.1374.peg.2505 or g.1374.peg.2500

14. 3-Mercaptolactate:NAD+ Oxidoreductase (MCLOR)
   3-Mercaptolactate + NAD+ ⇌ H+ + 3-mercaptopyruvate + NADH  (cytosol)
   Genes: g.1374.peg.2630

15. Serine acetyltransferase (EC 2.3.1.30) (SERATi)
   Acetyl-CoA + L-serine → O-Acetyl-L-serine + CoA  (cytosol)
   Genes: 411485.10.peg.153

16. cysteine synthase (CYSS), EC 2.5.1.47, 2.5.1.65
   O-Acetyl-L-serine + Hydrogen sulfide → acetate + L-cysteine + H+  (cytosol)
   Genes: 411485.10.peg.110 or 411485.10.peg.1190 or 411485.10.peg.497

17. L-Serine Ammonia-Lyase Ec:4.3.1.17 (r0060)
   L-serine → Ammonium + pyruvate  (cytosol)
   Genes: g.1374.peg.5 and g.1374.peg.235